A KEGG organism pathway
Organism: Caulobacter segnis (Prokaryotes > Bacteria > Alphaproteobacteria > Caulobacter)
Genes are placed on KEGG's reference pathway by orthology. The organism may not use every step.

Reaction sequence 1:
(1) ADP => dADP. dADP + Thioredoxin disulfide + H2O <=> Thioredoxin + ADP (R02017, EC 1.17.4.1). Catalysed by ribonucleoside-diphosphate reductase alpha chain: Cseg_2178, Cseg_3036, Cseg_3903; ribonucleoside-diphosphate reductase beta chain: Cseg_3897.
(2) dADP <=> dATP. ATP + dADP <=> ADP + dATP (R01137, EC 2.7.4.6). Catalysed by nucleoside-diphosphate kinase: Cseg_2277.
(3) New starting compound: GDP => dGDP. dGDP + Thioredoxin disulfide + H2O <=> GDP + Thioredoxin (R02019, EC 1.17.4.1). Catalysed by ribonucleoside-diphosphate reductase alpha chain: Cseg_2178, Cseg_3036, Cseg_3903; ribonucleoside-diphosphate reductase beta chain: Cseg_3897.
(4) dGDP <=> dGTP. ATP + dGDP <=> ADP + dGTP (R01857, EC 2.7.4.6). Catalysed by nucleoside-diphosphate kinase: Cseg_2277.
(5) New starting compound: CDP => dCDP. dCDP + Thioredoxin disulfide + H2O <=> Thioredoxin + CDP (R02024, EC 1.17.4.1). Catalysed by ribonucleoside-diphosphate reductase alpha chain: Cseg_2178, Cseg_3036, Cseg_3903; ribonucleoside-diphosphate reductase beta chain: Cseg_3897.
(6) dCDP <=> dCTP. ATP + dCDP <=> ADP + dCTP (R02326, EC 2.7.4.6). Catalysed by nucleoside-diphosphate kinase: Cseg_2277.
(7) New starting compound: UDP <=> dUDP. dUDP + Thioredoxin disulfide + H2O <=> Thioredoxin + UDP (R02018, EC 1.17.4.1). Catalysed by ribonucleoside-diphosphate reductase alpha chain: Cseg_2178, Cseg_3036, Cseg_3903; ribonucleoside-diphosphate reductase beta chain: Cseg_3897.
(8) dUDP <=> dUTP. ATP + dUDP <=> ADP + dUTP (R02331, EC 2.7.4.6). Catalysed by nucleoside-diphosphate kinase: Cseg_2277.

Reaction sequence 2:
(1) IMP => Xanthosine 5'-phosphate. IMP + NAD+ + H2O <=> Xanthosine 5'-phosphate + NADH + H+ (R01130, EC 1.1.1.205). Catalysed by IMP dehydrogenase: Cseg_2590.
(2) Xanthosine 5'-phosphate => GMP. ATP + Xanthosine 5'-phosphate + Ammonia <=> AMP + Diphosphate + GMP (R01230, EC 6.3.5.2). Catalysed by GMP synthase (glutamine-hydrolysing): Cseg_2587. Alternatively: ATP + Xanthosine 5'-phosphate + L-Glutamine + H2O <=> AMP + Diphosphate + GMP + L-Glutamate (R01231, EC 6.3.5.2). Catalysed by GMP synthase (glutamine-hydrolysing): Cseg_2587.
(3) GMP <=> GDP. ATP + GMP <=> ADP + GDP (R00332, EC 2.7.4.8). Catalysed by guanylate kinase: Cseg_2298.
(4) GDP <=> GTP. ATP + GDP <=> ADP + GTP (R00330, EC 2.7.4.6). Catalysed by nucleoside-diphosphate kinase: Cseg_2277.

Reaction sequence 3 (genes listed for only part of it):
(1) AMP => IMP. Reaction R00181. No gene is listed for this step.
(2) IMP => Inosine. IMP + H2O <=> Inosine + Orthophosphate (R01126, EC 3.1.3.5). Catalysed by 5'/3'-nucleotidase: Cseg_1431.
(3) From the substrate of step 1: AMP => Adenosine. AMP + H2O <=> Adenosine + Orthophosphate (R00183, EC 3.1.3.5). Catalysed by 5'/3'-nucleotidase: Cseg_1431.
(4) Adenosine => Inosine. Adenosine + H2O <=> Inosine + Ammonia (R01560, EC 3.5.4.4). Catalysed by adenosine deaminase: Cseg_2082; purine-nucleoside/S-methyl-5'-thioadenosine phosphorylase / adenosine deaminase: Cseg_0555.
(5) Inosine <=> Hypoxanthine. Inosine + Orthophosphate <=> Hypoxanthine + alpha-D-Ribose 1-phosphate (R01863, EC 2.4.2.1). Catalysed by purine-nucleoside/S-methyl-5'-thioadenosine phosphorylase / adenosine deaminase: Cseg_0555.
(6) Hypoxanthine => Xanthine. Hypoxanthine + NAD+ + H2O <=> Xanthine + NADH + H+ (R01768, EC 1.17.1.4). Catalysed by xanthine dehydrogenase YagR molybdenum-binding subunit: Cseg_2088; xanthine dehydrogenase YagS FAD-binding subunit: Cseg_2087; xanthine dehydrogenase small subunit: Cseg_1076; xanthine dehydrogenase large subunit: Cseg_1077; xanthine dehydrogenase YagT iron-sulfur-binding subunit: Cseg_2086.
(7) Xanthine => Urate. Xanthine + NAD+ + H2O <=> Urate + NADH + H+ (R02103, EC 1.17.1.4). Catalysed by xanthine dehydrogenase YagR molybdenum-binding subunit: Cseg_2088; xanthine dehydrogenase YagS FAD-binding subunit: Cseg_2087; xanthine dehydrogenase small subunit: Cseg_1076; xanthine dehydrogenase large subunit: Cseg_1077; xanthine dehydrogenase YagT iron-sulfur-binding subunit: Cseg_2086.

Reaction sequence 4:
(1) IMP => N6-(1,2-Dicarboxyethyl)-AMP. GTP + IMP + L-Aspartate <=> GDP + Orthophosphate + N6-(1,2-Dicarboxyethyl)-AMP (R01135, EC 6.3.4.4). Catalysed by adenylosuccinate synthase: Cseg_0857.
(2) N6-(1,2-Dicarboxyethyl)-AMP => AMP. N6-(1,2-Dicarboxyethyl)-AMP <=> Fumarate + AMP (R01083, EC 4.3.2.2). Catalysed by adenylosuccinate lyase: Cseg_1222.
(3) AMP <=> ADP. ATP + AMP <=> 2 ADP (R00127, EC 2.7.4.3). Catalysed by adenylate kinase: Cseg_1512.
(4) ADP <=> ATP. ATP + NDP <=> ADP + Nucleoside triphosphate (R00331, EC 2.7.4.6). Catalysed by nucleoside-diphosphate kinase: Cseg_2277.

Reaction sequence 5:
(1) GMP => Guanosine. GMP + H2O <=> Guanosine + Orthophosphate (R01227, EC 3.1.3.5). Catalysed by 5'/3'-nucleotidase: Cseg_1431.
(2) Guanosine <=> Guanine. Guanosine + Orthophosphate <=> Guanine + alpha-D-Ribose 1-phosphate (R02147, EC 2.4.2.1). Catalysed by purine-nucleoside/S-methyl-5'-thioadenosine phosphorylase / adenosine deaminase: Cseg_0555.
(3) Guanine => Xanthine. Guanine + H2O <=> Xanthine + Ammonia (R01676, EC 3.5.4.3). Catalysed by guanine deaminase: Cseg_1079.
(4) Xanthine => Urate. Reaction R02103 (Cseg_2088, Cseg_2087, Cseg_1076, Cseg_1077, Cseg_2086), as in step 7 of reaction sequence 3.

Reaction sequence 6 (genes listed for only part of it):
(1) UDP <=> dUDP. Reaction R02018 (Cseg_2178, Cseg_3036, Cseg_3903, Cseg_3897), as in step 7 of reaction sequence 1.
(2) dUDP <=> dUTP. Reaction R02331 (Cseg_2277), as in step 8 of reaction sequence 1.
(3) dUTP => dUMP. dUTP + H2O <=> dUMP + Diphosphate (R02100, EC 3.6.1.23). Catalysed by dUTP diphosphatase: Cseg_4162.
(4) dUMP => dTMP. Reaction R02101 or R06613. No gene is listed for this step.
(5) dTMP => dTDP. ATP + dTMP <=> ADP + dTDP (R02094, EC 2.7.4.9). Catalysed by dTMP kinase: Cseg_2123.
(6) dTDP <=> dTTP. ATP + dTDP <=> ADP + dTTP (R02093, EC 2.7.4.6). Catalysed by nucleoside-diphosphate kinase: Cseg_2277.

Reaction sequence 7 (genes listed for only part of it):
(1) UMP <=> UDP. Reaction R00158. No gene is listed for this step.
(2) UDP <=> UTP. ATP + UDP <=> ADP + UTP (R00156, EC 2.7.4.6). Catalysed by nucleoside-diphosphate kinase: Cseg_2277.
(3) UTP => CTP. ATP + UTP + Ammonia <=> ADP + Orthophosphate + CTP (R00571, EC 6.3.4.2). Catalysed by CTP synthase: Cseg_1961. Alternatively: ATP + UTP + L-Glutamine + H2O <=> ADP + Orthophosphate + CTP + L-Glutamate (R00573, EC 6.3.4.2). Catalysed by CTP synthase: Cseg_1961.
(4) CTP <=> CDP. ATP + CDP <=> ADP + CTP (R00570, EC 2.7.4.6). Catalysed by nucleoside-diphosphate kinase: Cseg_2277.

Further reactions:
- AMP => Adenine. AMP + H2O <=> Adenine + D-Ribose 5-phosphate (R00182, EC 3.2.2.4). Catalysed by AMP nucleosidase: Cseg_3892.
- Adenine => Hypoxanthine. Adenine + H2O <=> Hypoxanthine + Ammonia (R01244, EC 3.5.4.2). Catalysed by adenine deaminase: Cseg_0776.
- Hypoxanthine => IMP. IMP + Diphosphate <=> Hypoxanthine + 5-Phospho-alpha-D-ribose 1-diphosphate (R01132, EC 2.4.2.8). Catalysed by hypoxanthine phosphoribosyltransferase: Cseg_2866.
- dGTP => Deoxyguanosine. dGTP + H2O <=> Deoxyguanosine + Triphosphate (R01856, EC 3.1.5.1). Catalysed by dGTPase: Cseg_1420.
- dGMP => Deoxyguanosine. dGMP + H2O <=> Deoxyguanosine + Orthophosphate (R01968, EC 3.1.3.5, 3.1.3.89). Catalysed by 5'/3'-nucleotidase: Cseg_1431; 5'-nucleotidase: Cseg_1930.
- Guanine => GMP. GMP + Diphosphate <=> Guanine + 5-Phospho-alpha-D-ribose 1-diphosphate (R01229, EC 2.4.2.8). Catalysed by hypoxanthine phosphoribosyltransferase: Cseg_2866.
- dGMP <=> dGDP. ATP + dGMP <=> ADP + dGDP (R02090, EC 2.7.4.8). Catalysed by guanylate kinase: Cseg_2298.
- Uracil => UMP. UMP + Diphosphate <=> Uracil + 5-Phospho-alpha-D-ribose 1-diphosphate (R00966, EC 2.4.2.9). Catalysed by uracil phosphoribosyltransferase: Cseg_2921.
- UMP => Uridine. UMP + H2O <=> Uridine + Orthophosphate (R00963, EC 3.1.3.5). Catalysed by 5'/3'-nucleotidase: Cseg_1431.
- CMP => Cytidine. CMP + H2O <=> Cytidine + Orthophosphate (R00511, EC 3.1.3.5). Catalysed by 5'/3'-nucleotidase: Cseg_1431.
- CMP <=> CDP. ATP + CMP <=> ADP + CDP (R00512, EC 2.7.4.25). Catalysed by CMP/dCMP kinase: Cseg_4076.
- Cytidine => Uridine. Cytidine + H2O <=> Uridine + Ammonia (R01878, EC 3.5.4.5). Catalysed by cytidine deaminase: Cseg_3507.
- dUMP => dUDP. ATP + dUMP <=> ADP + dUDP (R02098, EC 2.7.4.9). Catalysed by dTMP kinase: Cseg_2123.
- dUMP => Deoxyuridine. dUMP + H2O <=> Deoxyuridine + Orthophosphate (R02102, EC 3.1.3.5, 3.1.3.89). Catalysed by 5'/3'-nucleotidase: Cseg_1431; 5'-nucleotidase: Cseg_1930.
- dCMP => Deoxycytidine. dCMP + H2O <=> Deoxycytidine + Orthophosphate (R01664, EC 3.1.3.5, 3.1.3.89). Catalysed by 5'/3'-nucleotidase: Cseg_1431; 5'-nucleotidase: Cseg_1930.
- dCMP <=> dCDP. ATP + dCMP <=> ADP + dCDP (R01665, EC 2.7.4.25). Catalysed by CMP/dCMP kinase: Cseg_4076.
- Deoxycytidine => Deoxyuridine. Deoxycytidine + H2O <=> Deoxyuridine + Ammonia (R02485, EC 3.5.4.5). Catalysed by cytidine deaminase: Cseg_3507.
- dCTP => dUTP. dCTP + H2O <=> dUTP + Ammonia (R02325, EC 3.5.4.13). Catalysed by dCTP deaminase: Cseg_2888.
- dTMP => Thymidine. dTMP + H2O <=> Thymidine + Orthophosphate (R01569, EC 3.1.3.5, 3.1.3.89). Catalysed by 5'/3'-nucleotidase: Cseg_1431; 5'-nucleotidase: Cseg_1930.
- dTTP => dTMP. dTTP + H2O <=> dTMP + Diphosphate (R11323, EC 3.6.1.9, 3.6.1.-). Catalysed by nucleoside triphosphate diphosphatase: Cseg_1988; nucleoside triphosphate pyrophosphatase: Cseg_3126, Cseg_4223.
- Adenosine <=> Adenine. Adenosine + Orthophosphate <=> Adenine + alpha-D-Ribose 1-phosphate (R01561, EC 2.4.2.1). Catalysed by purine-nucleoside/S-methyl-5'-thioadenosine phosphorylase / adenosine deaminase: Cseg_0555.
- Xanthine => Xanthosine 5'-phosphate. Xanthosine 5'-phosphate + Diphosphate <=> Xanthine + 5-Phospho-alpha-D-ribose 1-diphosphate (R02142, EC 2.4.2.8). Catalysed by hypoxanthine phosphoribosyltransferase: Cseg_2866.
- Xanthosine 5'-phosphate => Xanthosine. Xanthosine 5'-phosphate + H2O <=> Xanthosine + Orthophosphate (R02719, EC 3.1.3.5). Catalysed by 5'/3'-nucleotidase: Cseg_1431.
- ATP => AMP. ATP + H2O <=> AMP + Diphosphate (R00087, EC 3.6.1.9). Catalysed by nucleoside triphosphate diphosphatase: Cseg_1988.
- GTP => GMP. GTP + H2O <=> GMP + Diphosphate (R00426, EC 3.6.1.9). Catalysed by nucleoside triphosphate diphosphatase: Cseg_1988.
- UTP => UMP. UTP + H2O <=> UMP + Diphosphate (R00662, EC 3.6.1.9, 3.6.1.-). Catalysed by nucleoside triphosphate diphosphatase: Cseg_1988; nucleoside triphosphate pyrophosphatase: Cseg_3126, Cseg_4223.
- CTP => CMP. CTP + H2O <=> CMP + Diphosphate (R00515, EC 3.6.1.9, 3.6.1.-). Catalysed by nucleoside triphosphate diphosphatase: Cseg_1988; nucleoside triphosphate pyrophosphatase: Cseg_3126, Cseg_4223.
- XTP => Xanthosine 5'-phosphate. XTP + H2O <=> Xanthosine 5'-phosphate + Diphosphate (R02720, EC 3.6.1.66). Catalysed by XTP/dITP diphosphohydrolase: Cseg_4012.
- dIDP <=> dITP. ATP + dIDP <=> ADP + dITP (R03530, EC 2.7.4.6). Catalysed by nucleoside-diphosphate kinase: Cseg_2277.
- dITP => 2'-Deoxyinosine 5'-phosphate. dITP + H2O <=> 2'-Deoxyinosine 5'-phosphate + Diphosphate (R03531, EC 3.6.1.66). Catalysed by XTP/dITP diphosphohydrolase: Cseg_4012.
- 2'-Deoxyinosine 5'-phosphate => Deoxyinosine. 2'-Deoxyinosine 5'-phosphate + H2O <=> Deoxyinosine + Orthophosphate (R12958, EC 3.1.3.5, 3.1.3.89). Catalysed by 5'/3'-nucleotidase: Cseg_1431; 5'-nucleotidase: Cseg_1930.
- IDP <=> ITP. ATP + IDP <=> ADP + ITP (R00722, EC 2.7.4.6). Catalysed by nucleoside-diphosphate kinase: Cseg_2277.
- dAMP <=> dADP. ATP + dAMP <=> ADP + dADP (R01547, EC 2.7.4.3). Catalysed by adenylate kinase: Cseg_1512.
- dAMP => Deoxyadenosine. dAMP + H2O <=> Deoxyadenosine + Orthophosphate (R02088, EC 3.1.3.5, 3.1.3.89). Catalysed by 5'/3'-nucleotidase: Cseg_1431; 5'-nucleotidase: Cseg_1930.
- Deoxyadenosine => Deoxyinosine. Deoxyadenosine + H2O <=> Deoxyinosine + Ammonia (R02556, EC 3.5.4.4). Catalysed by adenosine deaminase: Cseg_2082.

Name of this pathway: Nucleotide metabolism - Caulobacter segnis
KEGG pathway cse01232
Class: Pathway map

Modules complete in this genome:
- Adenine ribonucleotide biosynthesis, IMP => ADP,ATP (M00049)
- Guanine ribonucleotide biosynthesis, IMP => GDP,GTP (M00050)
- Deoxyribonucleotide biosynthesis, ADP/GDP/CDP/UDP => dATP/dGTP/dCTP/dUTP (M00053)
- Guanine ribonucleotide degradation, GMP => Urate (M00959)
- Adenine ribonucleotide degradation, AMP => Urate (M00958)
